One subsystem of blankName (saracardoso/Metabolic_Models), a genome-scale metabolic model of Homo sapiens: 59 reactions and 22 genes.

reaction | equation | compartment | EC | gene rule | PMID
MAR07335 | CMP-N-acetylneuraminate + l2fn2m2masn => CMP + H+ + keratan sulfate I biosynthesis, precursor 1 | Golgi apparatus | 2.4.99.6 | ST3GAL4 or ST3GAL3 | -
MAR07336 | keratan sulfate I biosynthesis, precursor 1 + UDP-N-acetylglucosamine => H+ + keratan sulfate I biosynthesis, precursor 2 + UDP | Golgi apparatus | - | B3GNT7 or B3GNT2 or B4GAT1 or QTGAL or B3GNT4 or B3GNT8 or B3GNT3 | -
MAR07337 | keratan sulfate I biosynthesis, precursor 2 + UDP-galactose => H+ + keratan sulfate I biosynthesis, precursor 3 + UDP | Golgi apparatus | - | B4GALT1 or B4GALT2 or B4GALT5 or B4GALT3 | -
MAR07338 | keratan sulfate I biosynthesis, precursor 3 + UDP-N-acetylglucosamine => H+ + keratan sulfate I biosynthesis, precursor 4 + UDP | Golgi apparatus | - | B3GNT7 or B3GNT2 or B4GAT1 or QTGAL or B3GNT4 or B3GNT8 or B3GNT3 | -
MAR07339 | keratan sulfate I biosynthesis, precursor 4 + PAPS => H+ + keratan sulfate I biosynthesis, precursor 5 + PAP | Golgi apparatus | 2.8.2.- | CHST5 or CHST4 or CHST2 or CHST6 | -
MAR07340 | keratan sulfate I biosynthesis, precursor 5 + UDP-galactose => H+ + keratan sulfate I biosynthesis, precursor 6 + UDP | Golgi apparatus | - | B4GALT1 or B4GALT2 or B4GALT5 or B4GALT3 | -
MAR07341 | keratan sulfate I biosynthesis, precursor 6 + UDP-N-acetylglucosamine => H+ + keratan sulfate I biosynthesis, precursor 7 + UDP | Golgi apparatus | - | B3GNT7 or B3GNT2 or B4GAT1 or QTGAL or B3GNT4 or B3GNT8 or B3GNT3 | -
MAR07342 | keratan sulfate I biosynthesis, precursor 7 + PAPS => H+ + keratan sulfate I biosynthesis, precursor 8 + PAP | Golgi apparatus | 2.8.2.- | CHST5 or CHST4 or CHST2 or CHST6 | -
MAR07343 | keratan sulfate I biosynthesis, precursor 8 + UDP-galactose => H+ + keratan sulfate I biosynthesis, precursor 9 + UDP | Golgi apparatus | - | B4GALT1 or B4GALT2 or B4GALT5 or B4GALT3 | -
MAR07344 | keratan sulfate I biosynthesis, precursor 9 + UDP-N-acetylglucosamine => H+ + keratan sulfate I biosynthesis, precursor 10 + UDP | Golgi apparatus | - | B3GNT7 or B3GNT2 or B4GAT1 or QTGAL or B3GNT4 or B3GNT8 or B3GNT3 | -
MAR07345 | keratan sulfate I biosynthesis, precursor 10 + PAPS => H+ + keratan sulfate I biosynthesis, precursor 11 + PAP | Golgi apparatus | 2.8.2.- | CHST5 or CHST4 or CHST2 or CHST6 | -
MAR07346 | keratan sulfate I biosynthesis, precursor 11 + UDP-galactose => H+ + keratan sulfate I biosynthesis, precursor 12 + UDP | Golgi apparatus | - | B4GALT1 or B4GALT2 or B4GALT5 or B4GALT3 | -
MAR07347 | keratan sulfate I biosynthesis, precursor 12 + UDP-N-acetylglucosamine => H+ + keratan sulfate I biosynthesis, precursor 13 + UDP | Golgi apparatus | - | B3GNT7 or B3GNT2 or B4GAT1 or QTGAL or B3GNT4 or B3GNT8 or B3GNT3 | -
MAR07348 | keratan sulfate I biosynthesis, precursor 13 + PAPS => H+ + keratan sulfate I biosynthesis, precursor 14 + PAP | Golgi apparatus | 2.8.2.- | CHST5 or CHST4 or CHST2 or CHST6 | -
MAR07349 | keratan sulfate I biosynthesis, precursor 14 + UDP-galactose => H+ + keratan sulfate I biosynthesis, precursor 15 + UDP | Golgi apparatus | - | B4GALT1 or B4GALT2 or B4GALT5 or B4GALT3 | -
MAR07350 | keratan sulfate I biosynthesis, precursor 15 + UDP-N-acetylglucosamine => H+ + keratan sulfate I biosynthesis, precursor 16 + UDP | Golgi apparatus | - | B3GNT7 or B3GNT2 or B4GAT1 or QTGAL or B3GNT4 or B3GNT8 or B3GNT3 | -
MAR07351 | keratan sulfate I biosynthesis, precursor 16 + PAPS => H+ + keratan sulfate I biosynthesis, precursor 17 + PAP | Golgi apparatus | 2.8.2.- | CHST5 or CHST4 or CHST2 or CHST6 | -
MAR07352 | keratan sulfate I biosynthesis, precursor 17 + UDP-galactose => H+ + keratan sulfate I biosynthesis, precursor 18 + UDP | Golgi apparatus | - | B4GALT1 or B4GALT2 or B4GALT5 or B4GALT3 | -
MAR07353 | keratan sulfate I biosynthesis, precursor 18 + UDP-N-acetylglucosamine => H+ + keratan sulfate I biosynthesis, precursor 19 + UDP | Golgi apparatus | - | B3GNT7 or B3GNT2 or B4GAT1 or QTGAL or B3GNT4 or B3GNT8 or B3GNT3 | -
MAR07354 | keratan sulfate I biosynthesis, precursor 19 + PAPS => H+ + keratan sulfate I biosynthesis, precursor 20 + PAP | Golgi apparatus | 2.8.2.- | CHST5 or CHST4 or CHST2 or CHST6 | -
MAR07355 | keratan sulfate I biosynthesis, precursor 20 + UDP-galactose => H+ + keratan sulfate I biosynthesis, precursor 21 + UDP | Golgi apparatus | - | B4GALT1 or B4GALT2 or B4GALT5 or B4GALT3 | -
MAR07356 | keratan sulfate I biosynthesis, precursor 21 + UDP-N-acetylglucosamine => H+ + keratan sulfate I biosynthesis, precursor 22 + UDP | Golgi apparatus | - | B3GNT7 or B3GNT2 or B4GAT1 or QTGAL or B3GNT4 or B3GNT8 or B3GNT3 | -
MAR07357 | keratan sulfate I biosynthesis, precursor 22 + PAPS => H+ + keratan sulfate I biosynthesis, precursor 23 + PAP | Golgi apparatus | 2.8.2.- | CHST5 or CHST4 or CHST2 or CHST6 | -
MAR07358 | keratan sulfate I biosynthesis, precursor 23 + UDP-galactose => H+ + keratan sulfate I biosynthesis, precursor 24 + UDP | Golgi apparatus | - | B4GALT1 or B4GALT2 or B4GALT5 or B4GALT3 | -
MAR07359 | keratan sulfate I biosynthesis, precursor 24 + UDP-N-acetylglucosamine => H+ + keratan sulfate I biosynthesis, precursor 25 + UDP | Golgi apparatus | - | B3GNT7 or B3GNT2 or B4GAT1 or QTGAL or B3GNT4 or B3GNT8 or B3GNT3 | -
MAR07360 | keratan sulfate I biosynthesis, precursor 25 + PAPS => H+ + keratan sulfate I biosynthesis, precursor 26 + PAP | Golgi apparatus | 2.8.2.- | CHST5 or CHST4 or CHST2 or CHST6 | -
MAR07361 | keratan sulfate I biosynthesis, precursor 26 + UDP-galactose => H+ + keratan sulfate I biosynthesis, precursor 27 + UDP | Golgi apparatus | - | B4GALT1 or B4GALT2 or B4GALT5 or B4GALT3 | -
MAR07362 | keratan sulfate I biosynthesis, precursor 27 + UDP-N-acetylglucosamine => H+ + keratan sulfate I biosynthesis, precursor 28 + UDP | Golgi apparatus | - | B3GNT7 or B3GNT2 or B4GAT1 or QTGAL or B3GNT4 or B3GNT8 or B3GNT3 | -
MAR07363 | keratan sulfate I biosynthesis, precursor 28 + PAPS => H+ + keratan sulfate I biosynthesis, precursor 29 + PAP | Golgi apparatus | 2.8.2.- | CHST5 or CHST4 or CHST2 or CHST6 | -
MAR07364 | keratan sulfate I biosynthesis, precursor 29 + UDP-galactose => H+ + keratan sulfate I biosynthesis, precursor 30 + UDP | Golgi apparatus | - | B4GALT1 or B4GALT2 or B4GALT5 or B4GALT3 | -
MAR07365 | keratan sulfate I biosynthesis, precursor 30 + UDP-N-acetylglucosamine => H+ + keratan sulfate I biosynthesis, precursor 31 + UDP | Golgi apparatus | - | B3GNT7 or B3GNT2 or B4GAT1 or QTGAL or B3GNT4 or B3GNT8 or B3GNT3 | -
MAR07366 | keratan sulfate I biosynthesis, precursor 31 + PAPS => H+ + keratan sulfate I biosynthesis, precursor 32 + PAP | Golgi apparatus | 2.8.2.- | CHST5 or CHST4 or CHST2 or CHST6 | -
MAR07367 | keratan sulfate I biosynthesis, precursor 32 + UDP-galactose => H+ + keratan sulfate I biosynthesis, precursor 33 + UDP | Golgi apparatus | - | B4GALT1 or B4GALT2 or B4GALT5 or B4GALT3 | -
MAR07368 | keratan sulfate I biosynthesis, precursor 33 + UDP-N-acetylglucosamine => H+ + keratan sulfate I biosynthesis, precursor 34 + UDP | Golgi apparatus | - | B3GNT7 or B3GNT2 or B4GAT1 or QTGAL or B3GNT4 or B3GNT8 or B3GNT3 | -
MAR07369 | keratan sulfate I biosynthesis, precursor 34 + PAPS => H+ + keratan sulfate I biosynthesis, precursor 35 + PAP | Golgi apparatus | 2.8.2.- | CHST5 or CHST4 or CHST2 or CHST6 | -
MAR07370 | keratan sulfate I biosynthesis, precursor 35 + UDP-galactose => H+ + keratan sulfate I biosynthesis, precursor 36 + UDP | Golgi apparatus | - | B4GALT1 or B4GALT2 or B4GALT5 or B4GALT3 | -
MAR07371 | keratan sulfate I biosynthesis, precursor 36 + PAPS => H+ + keratan sulfate I + PAP | Golgi apparatus | 2.8.2.17, 2.8.2.21 | CHST3 or CHST7 or CHST1 | -
MAR07442 | CMP-N-acetylneuraminate + core 2 => CMP + H+ + keratan sulfate II biosynthesis, precursor 1 | Golgi apparatus | 2.4.99.4 | ST3GAL1 or ST3GAL4 or ST3GAL2 | -
MAR07443 | keratan sulfate II biosynthesis, precursor 1 + UDP-galactose => H+ + keratan sulfate II biosynthesis, precursor 2 + UDP | Golgi apparatus | - | B4GALT1 or B4GALT2 or B4GALT5 or B4GALT3 | -
MAR07444 | keratan sulfate II biosynthesis, precursor 2 + UDP-N-acetylglucosamine => H+ + keratan sulfate II biosynthesis, precursor 3 + UDP | Golgi apparatus | - | B3GNT7 or B3GNT2 or B4GAT1 or QTGAL or B3GNT4 or B3GNT8 or B3GNT3 | -
MAR07445 | keratan sulfate II biosynthesis, precursor 3 + UDP-galactose => H+ + keratan sulfate II biosynthesis, precursor 4 + UDP | Golgi apparatus | - | B4GALT1 or B4GALT2 or B4GALT5 or B4GALT3 | -
MAR07446 | keratan sulfate II biosynthesis, precursor 4 + UDP-N-acetylglucosamine => H+ + keratan sulfate II biosynthesis, precursor 5 + UDP | Golgi apparatus | - | B3GNT7 or B3GNT2 or B4GAT1 or QTGAL or B3GNT4 or B3GNT8 or B3GNT3 | -
MAR07447 | keratan sulfate II biosynthesis, precursor 5 + PAPS => H+ + keratan sulfate II biosynthesis, precursor 6 + PAP | Golgi apparatus | 2.8.2.- | CHST5 or CHST4 or CHST2 or CHST6 | -
MAR07448 | keratan sulfate II biosynthesis, precursor 6 + UDP-galactose => H+ + keratan sulfate II biosynthesis, precursor 7 + UDP | Golgi apparatus | - | B4GALT1 or B4GALT2 or B4GALT5 or B4GALT3 | -
MAR07449 | keratan sulfate II biosynthesis, precursor 7 + UDP-N-acetylglucosamine => H+ + keratan sulfate II biosynthesis, precursor 8 + UDP | Golgi apparatus | - | B3GNT7 or B3GNT2 or B4GAT1 or QTGAL or B3GNT4 or B3GNT8 or B3GNT3 | -
MAR07450 | keratan sulfate II biosynthesis, precursor 8 + PAPS => H+ + keratan sulfate II biosynthesis, precursor 9 + PAP | Golgi apparatus | 2.8.2.- | CHST5 or CHST4 or CHST2 or CHST6 | -
MAR07451 | keratan sulfate II biosynthesis, precursor 9 + UDP-galactose => H+ + keratan sulfate II biosynthesis, precursor 10 + UDP | Golgi apparatus | - | B4GALT1 or B4GALT2 or B4GALT5 or B4GALT3 | -
MAR07452 | keratan sulfate II biosynthesis, precursor 10 + PAPS => H+ + keratan sulfate II (core 2-linked) + PAP | Golgi apparatus | 2.8.2.17, 2.8.2.21 | CHST3 or CHST7 or CHST1 | -
MAR07471 | core 4 + 2 UDP-galactose => 2 H+ + keratan sulfate II (core 4-linked), biosynthesis, precursor 1 + 2 UDP | Golgi apparatus | - | B4GALT1 or B4GALT2 or B4GALT5 or B4GALT3 | -
MAR07472 | CMP-N-acetylneuraminate + keratan sulfate II (core 4-linked), biosynthesis, precursor 1 => CMP + H+ + keratan sulfate II (core 4-linked), biosynthesis, precursor 2 | Golgi apparatus | 2.4.99.4 | ST3GAL1 or ST3GAL4 or ST3GAL2 | -
MAR07473 | keratan sulfate II (core 4-linked), biosynthesis, precursor 2 + UDP-N-acetylglucosamine => H+ + keratan sulfate II (core 4-linked), biosynthesis, precursor 3 + UDP | Golgi apparatus | - | B3GNT7 or B3GNT2 or B4GAT1 or QTGAL or B3GNT4 or B3GNT8 or B3GNT3 | -
MAR07474 | keratan sulfate II (core 4-linked), biosynthesis, precursor 3 + UDP-galactose => H+ + keratan sulfate II (core 4-linked), biosynthesis, precursor 4 + UDP | Golgi apparatus | - | B4GALT1 or B4GALT2 or B4GALT5 or B4GALT3 | -
MAR07475 | keratan sulfate II (core 4-linked), biosynthesis, precursor 4 + UDP-N-acetylglucosamine => H+ + keratan sulfate II (core 4-linked), biosynthesis, precursor 5 + UDP | Golgi apparatus | - | B3GNT7 or B3GNT2 or B4GAT1 or QTGAL or B3GNT4 or B3GNT8 or B3GNT3 | -
MAR07476 | keratan sulfate II (core 4-linked), biosynthesis, precursor 5 + PAPS => H+ + keratan sulfate II (core 4-linked), biosynthesis, precursor 6 + PAP | Golgi apparatus | 2.8.2.- | CHST5 or CHST4 or CHST2 or CHST6 | -
MAR07477 | keratan sulfate II (core 4-linked), biosynthesis, precursor 6 + UDP-galactose => H+ + keratan sulfate II (core 4-linked), biosynthesis, precursor 7 + UDP | Golgi apparatus | - | B4GALT1 or B4GALT2 or B4GALT5 or B4GALT3 | -
MAR07478 | keratan sulfate II (core 4-linked), biosynthesis, precursor 7 + UDP-N-acetylglucosamine => H+ + keratan sulfate II (core 4-linked), biosynthesis, precursor 8 + UDP | Golgi apparatus | - | B3GNT7 or B3GNT2 or B4GAT1 or QTGAL or B3GNT4 or B3GNT8 or B3GNT3 | -
MAR07479 | keratan sulfate II (core 4-linked), biosynthesis, precursor 8 + PAPS => H+ + keratan sulfate II (core 4-linked), biosynthesis, precursor 9 + PAP | Golgi apparatus | 2.8.2.- | CHST5 or CHST4 or CHST2 or CHST6 | -
MAR07480 | keratan sulfate II (core 4-linked), biosynthesis, precursor 9 + UDP-galactose => H+ + keratan sulfate II (core 4-linked), biosynthesis, precursor 10 + UDP | Golgi apparatus | - | B4GALT1 or B4GALT2 or B4GALT5 or B4GALT3 | -
MAR07481 | keratan sulfate II (core 4-linked), biosynthesis, precursor 10 + PAPS => H+ + keratan sulfate II (core 4-linked) + PAP | Golgi apparatus | 2.8.2.17, 2.8.2.21 | CHST3 or CHST7 or CHST1 | -

Subsystem: Keratan sulfate biosynthesis